A KEGG organism pathway
Organism: Neopusillimonas aestuarii (Prokaryotes > Bacteria > Betaproteobacteria > Neopusillimonas)
Genes are placed on KEGG's reference pathway by orthology. The organism may not use every step.
Only part of this genome's gene assignments is listed here. (part 3 of 7)

Reaction sequence 34:
(1) Glycine + Lipoylprotein <=> [Protein]-S8-aminomethyldihydrolipoyllysine + CO2 (R03425, EC 1.4.4.2). Catalysed by glycine cleavage system P protein (glycine dehydrogenase): gcvP (G9Q38_00235).
(2) [Protein]-S8-aminomethyldihydrolipoyllysine + Tetrahydrofolate <=> Dihydrolipoylprotein + 5,10-Methylenetetrahydrofolate + Ammonia (R04125, EC 2.1.2.10). Catalysed by glycine cleavage system T protein (aminomethyltransferase): gcvT (G9Q38_00250).
(3) Dihydrolipoylprotein <=> Lipoylprotein. Dihydrolipoylprotein + NAD+ <=> Lipoylprotein + NADH + H+ (R03815, EC 1.8.1.4). Catalysed by dihydrolipoyl dehydrogenase: G9Q38_11050, lpdA.
(4) From the substrate of step 2: Glycine + Tetrahydrofolate <=> Ammonia + 5,10-Methylenetetrahydrofolate. Glycine + Tetrahydrofolate + NAD+ <=> 5,10-Methylenetetrahydrofolate + Ammonia + CO2 + NADH + H+ (R01221, EC 1.4.1.27). Catalysed by glycine cleavage system P protein (glycine dehydrogenase): gcvP; dihydrolipoyl dehydrogenase: G9Q38_11050, lpdA; glycine cleavage system T protein (aminomethyltransferase): gcvT; glycine cleavage system H protein: gcvH (G9Q38_00240), gcvH (G9Q38_14565).

Reaction sequence 35:
(1) 3-Methyl-2-oxobutanoic acid + Acetyl-CoA <=> alpha-Isopropylmalate. alpha-Isopropylmalate + CoA <=> Acetyl-CoA + 3-Methyl-2-oxobutanoic acid + H2O (R01213, EC 2.3.3.13). Catalysed by 2-isopropylmalate synthase: leuA (G9Q38_02790).
(2) alpha-Isopropylmalate => (2R,3S)-3-Isopropylmalate. alpha-Isopropylmalate <=> 2-Isopropylmaleate + H2O (R03968, EC 4.2.1.33). Catalysed by 3-isopropylmalate/(R)-2-methylmalate dehydratase large subunit: leuC (G9Q38_10185); 3-isopropylmalate/(R)-2-methylmalate dehydratase small subunit: leuD (G9Q38_10190). Then: (2R,3S)-3-Isopropylmalate <=> 2-Isopropylmaleate + H2O (R04001, EC 4.2.1.33). Catalysed by 3-isopropylmalate/(R)-2-methylmalate dehydratase large subunit: leuC; 3-isopropylmalate/(R)-2-methylmalate dehydratase small subunit: leuD.
(3) (2R,3S)-3-Isopropylmalate <=> 4-Methyl-2-oxopentanoate. (2R,3S)-3-Isopropylmalate + NAD+ <=> (2S)-2-Isopropyl-3-oxosuccinate + NADH + H+ (R04426, EC 1.1.1.85). Catalysed by 3-isopropylmalate dehydrogenase: leuB (G9Q38_10195). Then: 4-Methyl-2-oxopentanoate + CO2 <=> (2S)-2-Isopropyl-3-oxosuccinate (R01652). Non-enzymatic.

Reaction sequence 36:
(1) D-Glucose 1-phosphate <=> dTDP-glucose. dTTP + D-Glucose 1-phosphate <=> Diphosphate + dTDP-glucose (R02328, EC 2.7.7.24). Catalysed by glucose-1-phosphate thymidylyltransferase: rfbA (G9Q38_02125).
(2) dTDP-glucose <=> dTDP-4-oxo-6-deoxy-D-glucose. dTDP-glucose <=> dTDP-4-oxo-6-deoxy-D-glucose + H2O (R06513, EC 4.2.1.46). Catalysed by dTDP-glucose 4,6-dehydratase: rfbB (G9Q38_02550).
(3) dTDP-4-oxo-6-deoxy-D-glucose <=> dTDP-4-dehydro-beta-L-rhamnose (R06514, EC 5.1.3.13). Catalysed by dTDP-4-dehydrorhamnose 3,5-epimerase: rfbC (G9Q38_02110).
(4) dTDP-4-dehydro-beta-L-rhamnose <=> dTDP-L-rhamnose. dTDP-L-rhamnose + NADP+ <=> dTDP-4-dehydro-beta-L-rhamnose + NADPH + H+ (R02777, EC 1.1.1.133). Catalysed by dTDP-4-dehydrorhamnose reductase: rfbD (G9Q38_02115).

Reaction sequence 37:
(1) Octanoyl-[acp] <=> [Lipoyl-carrier protein E2]-N6-octanoyl-L-lysine. Octanoyl-[acp] + Lipoyl-carrier protein E2 <=> [Lipoyl-carrier protein E2]-N6-octanoyl-L-lysine + Acyl-carrier protein (R12427, EC 2.3.1.181). Catalysed by lipoyl(octanoyl) transferase: lipB (G9Q38_04960).
(2) [Lipoyl-carrier protein E2]-N6-octanoyl-L-lysine <=> Enzyme N6-(dihydrolipoyl)lysine. [Lipoyl-carrier protein E2]-N6-octanoyl-L-lysine + [Fe-S] cluster scaffold protein carrying a [4Fe-4S]2+ cluster + 2 S-Adenosyl-L-methionine + 2 Reduced [2Fe-2S] ferredoxin + 8 H+ <=> Enzyme N6-(dihydrolipoyl)lysine + [Fe-S] cluster scaffold protein + 2 Hydrogen sulfide + 4 Fe2+ + 2 L-Methionine + 2 5'-Deoxyadenosine + 2 Oxidized [2Fe-2S] ferredoxin (R12423, EC 2.8.1.8). Catalysed by lipoyl synthase: lipA (G9Q38_04965).
(3) From the substrate of step 1: Octanoyl-[acp] <=> [Glycine cleavage system H]-N6-octanoyl-L-lysine. Octanoyl-[acp] + Glycine cleavage system H <=> [Glycine cleavage system H]-N6-octanoyl-L-lysine + Acyl-carrier protein (R12428, EC 2.3.1.181). Catalysed by lipoyl(octanoyl) transferase: lipB.
(4) [Glycine cleavage system H]-N6-octanoyl-L-lysine <=> Dihydrolipoylprotein. [Glycine cleavage system H]-N6-octanoyl-L-lysine + [Fe-S] cluster scaffold protein carrying a [4Fe-4S]2+ cluster + 2 S-Adenosyl-L-methionine + 2 Reduced [2Fe-2S] ferredoxin + 8 H+ <=> Dihydrolipoylprotein + [Fe-S] cluster scaffold protein + 2 Hydrogen sulfide + 4 Fe2+ + 2 L-Methionine + 2 5'-Deoxyadenosine + 2 Oxidized [2Fe-2S] ferredoxin (R12424, EC 2.8.1.8). Catalysed by lipoyl synthase: lipA.

Reaction sequence 38:
(1) GMP <=> Guanosine. GMP + H2O <=> Guanosine + Orthophosphate (R01227, EC 3.1.3.5). Catalysed by 5'/3'-nucleotidase: surE.
(2) Guanosine <=> Guanine. Guanosine + Orthophosphate <=> Guanine + alpha-D-Ribose 1-phosphate (R02147, EC 2.4.2.1). Catalysed by purine-nucleoside/S-methyl-5'-thioadenosine phosphorylase / adenosine deaminase: pgeF.
(3) Guanine <=> Xanthine. Guanine + H2O <=> Xanthine + Ammonia (R01676, EC 3.5.4.3). Catalysed by guanine deaminase: guaD (G9Q38_03375).
(4) Xanthine <=> Urate. Reaction R02103 (xdhA, xdhB), as in step 7 of reaction sequence 20.

Reaction sequence 39:
(1) UDP-N-acetyl-alpha-D-glucosamine <=> UDP-N-acetyl-2-amino-2-deoxy-D-glucuronate. UDP-N-acetyl-alpha-D-glucosamine + 2 NAD+ + H2O <=> UDP-N-acetyl-2-amino-2-deoxy-D-glucuronate + 2 NADH + 2 H+ (R00421, EC 1.1.1.136). Catalysed by UDP-N-acetyl-D-glucosamine/UDP-N-acetyl-D-galactosamine dehydrogenase: tviB (G9Q38_14535).
(2) UDP-N-acetyl-2-amino-2-deoxy-D-glucuronate <=> UDP-N-acetyl-D-galactosaminuronic acid (R08706, EC 5.1.3.45). Catalysed by UDP-N-acetylglucosamine/UDP-N-acetyl-alpha-D-glucosaminouronate 4-epimerase: G9Q38_14530.
(3) From the substrate of step 1: UDP-N-acetyl-alpha-D-glucosamine <=> UDP-N-acetyl-D-galactosamine (R00418, EC 5.1.3.7). Catalysed by UDP-N-acetylglucosamine/UDP-N-acetyl-alpha-D-glucosaminouronate 4-epimerase: G9Q38_14530.
(4) UDP-N-acetyl-D-galactosamine <=> UDP-N-acetyl-D-galactosaminuronic acid. UDP-N-acetyl-D-galactosamine + 2 NAD+ + H2O <=> UDP-N-acetyl-D-galactosaminuronic acid + 2 NADH + 2 H+ (R06894, EC 1.1.1.-). Catalysed by UDP-N-acetyl-D-glucosamine/UDP-N-acetyl-D-galactosamine dehydrogenase: tviB.

Reaction sequence 40:
(1) 1,6-Anhydro-N-acetyl-beta-muramate <=> N-Acetylmuramic acid 6-phosphate. ATP + 1,6-Anhydro-N-acetyl-beta-muramate + H2O <=> ADP + N-Acetylmuramic acid 6-phosphate (R12755, EC 2.7.1.170). Catalysed by anhydro-N-acetylmuramic acid kinase: G9Q38_06145.
(2) N-Acetylmuramic acid 6-phosphate <=> N-Acetylmuramate. N-Acetylmuramic acid 6-phosphate + H2O <=> N-Acetylmuramate + Orthophosphate (R11785, EC 3.1.3.105). Catalysed by N-acetyl-D-muramate 6-phosphate phosphatase: gph (G9Q38_08970).
(3) N-Acetylmuramate <=> N-Acetylmuramic acid alpha-1-phosphate. N-Acetylmuramate + ATP <=> N-Acetylmuramic acid alpha-1-phosphate + ADP (R11024, EC 2.7.1.221). Catalysed by N-acetylmuramate 1-kinase: G9Q38_13850.
(4) N-Acetylmuramic acid alpha-1-phosphate <=> UDP-N-acetylmuramate. N-Acetylmuramic acid alpha-1-phosphate + UTP <=> UDP-N-acetylmuramate + Diphosphate (R11025, EC 2.7.7.99). Catalysed by N-acetyl-alpha-D-muramate 1-phosphate uridylyltransferase: G9Q38_13855.

Reaction sequence 41:
(1) 3-Phospho-D-glycerate <=> 3-Phosphonooxypyruvate. 3-Phospho-D-glycerate + NAD+ <=> 3-Phosphonooxypyruvate + NADH + H+ (R01513, EC 1.1.1.95). Catalysed by D-3-phosphoglycerate dehydrogenase / 2-oxoglutarate reductase: serA (G9Q38_06375).
(2) 3-Phosphonooxypyruvate <=> O-Phospho-L-serine. O-Phospho-L-serine + 2-Oxoglutarate <=> 3-Phosphonooxypyruvate + L-Glutamate (R04173, EC 2.6.1.52). Catalysed by phosphoserine aminotransferase: serC (G9Q38_08990).
(3) O-Phospho-L-serine <=> L-Serine. O-Phospho-L-serine + H2O <=> L-Serine + Orthophosphate (R00582, EC 3.1.3.3). Catalysed by phosphoserine phosphatase: serB (G9Q38_07850).

Reaction sequence 42:
(1) Chorismate <=> Prephenate (R01715, EC 5.4.99.5). Catalysed by chorismate mutase / prephenate dehydratase: pheA (G9Q38_08995).
(2) Prephenate <=> Phenylpyruvate. Prephenate <=> Phenylpyruvate + H2O + CO2 (R01373, EC 4.2.1.51). Catalysed by chorismate mutase / prephenate dehydratase: pheA.
(3) Phenylpyruvate <=> L-Phenylalanine. L-Phenylalanine + 2-Oxoglutarate <=> Phenylpyruvate + L-Glutamate (R00694, EC 2.6.1.57, 2.6.1.9). Catalysed by histidinol-phosphate aminotransferase: G9Q38_12215; aromatic-amino-acid transaminase: G9Q38_06315, G9Q38_09985.

Reaction sequence 43:
(1) L-Glutamate <=> L-Glutamyl 5-phosphate. ATP + L-Glutamate <=> ADP + L-Glutamyl 5-phosphate (R00239, EC 2.7.2.11). Catalysed by glutamate 5-kinase: G9Q38_05890.
(2) L-Glutamyl 5-phosphate <=> L-Glutamate 5-semialdehyde. L-Glutamate 5-semialdehyde + Orthophosphate + NADP+ <=> L-Glutamyl 5-phosphate + NADPH + H+ (R03313, EC 1.2.1.41). Catalysed by glutamate-5-semialdehyde dehydrogenase: G9Q38_08260.
(3) L-Glutamate 5-semialdehyde <=> (S)-1-Pyrroline-5-carboxylate. L-Glutamate 5-semialdehyde <=> (S)-1-Pyrroline-5-carboxylate + H2O (R03314). Non-enzymatic.
(4) (S)-1-Pyrroline-5-carboxylate <=> L-Proline. L-Proline + NADP+ <=> (S)-1-Pyrroline-5-carboxylate + NADPH + H+ (R01251, EC 1.5.1.2). Catalysed by pyrroline-5-carboxylate reductase: G9Q38_11380.

Reaction sequence 44:
(1) Phosphatidate <=> CDP-diacylglycerol. CTP + Phosphatidate <=> Diphosphate + CDP-diacylglycerol (R01799, EC 2.7.7.41). Catalysed by phosphatidate cytidylyltransferase: G9Q38_11255.
(2) CDP-diacylglycerol <=> Phosphatidylserine. CDP-diacylglycerol + L-Serine <=> CMP + Phosphatidylserine (R01800, EC 2.7.8.8). Catalysed by CDP-diacylglycerol---serine O-phosphatidyltransferase: pssA (G9Q38_07575).
(3) Phosphatidylserine <=> Phosphatidylethanolamine. Phosphatidylserine <=> Phosphatidylethanolamine + CO2 (R02055, EC 4.1.1.65). Catalysed by phosphatidylserine decarboxylase: G9Q38_07570.

Reaction sequence 45:
(1) Carbamoyl phosphate + L-Ornithine <=> L-Citrulline. Carbamoyl phosphate + L-Ornithine <=> Orthophosphate + L-Citrulline (R01398, EC 2.1.3.3). Catalysed by ornithine carbamoyltransferase: argF (G9Q38_09675).
(2) L-Citrulline + L-Aspartate <=> N-(L-Arginino)succinate. ATP + L-Citrulline + L-Aspartate <=> AMP + Diphosphate + N-(L-Arginino)succinate (R01954, EC 6.3.4.5). Catalysed by argininosuccinate synthase: argG (G9Q38_09670).
(3) N-(L-Arginino)succinate <=> L-Arginine + Fumarate. N-(L-Arginino)succinate <=> Fumarate + L-Arginine (R01086, EC 4.3.2.1). Catalysed by argininosuccinate lyase: argH (G9Q38_10915).

Reaction sequence 46:
(1) L-Glutamate <=> gamma-L-Glutamyl-L-cysteine. ATP + L-Glutamate + L-Cysteine <=> ADP + Orthophosphate + gamma-L-Glutamyl-L-cysteine (R00894, EC 6.3.2.2). Catalysed by glutamate---cysteine ligase: G9Q38_15160.
(2) gamma-L-Glutamyl-L-cysteine <=> Glutathione. ATP + gamma-L-Glutamyl-L-cysteine + Glycine <=> ADP + Orthophosphate + Glutathione (R00497, EC 6.3.2.3). Catalysed by glutathione synthase: gshB (G9Q38_10290).

Reaction sequence 47:
(1) Acetyl-CoA <=> Acetyl phosphate. Acetyl-CoA + Orthophosphate <=> CoA + Acetyl phosphate (R00230, EC 2.3.1.8). Catalysed by phosphate acetyltransferase: G9Q38_08345.
(2) Acetyl phosphate <=> Acetate. ATP + Acetate <=> ADP + Acetyl phosphate (R00315, EC 2.7.2.1). Catalysed by acetate kinase: G9Q38_08350.

Reaction sequence 48 (genes listed for only part of it):
(1) GTP <=> Formamidopyrimidine nucleoside triphosphate. GTP + H2O <=> Formamidopyrimidine nucleoside triphosphate (R00428, EC 3.5.4.16). Catalysed by GTP cyclohydrolase IA: G9Q38_03815; GTP cyclohydrolase IB: G9Q38_12790.
(2) Formamidopyrimidine nucleoside triphosphate <=> 2,5-Diaminopyrimidine nucleoside triphosphate. Formamidopyrimidine nucleoside triphosphate + H2O <=> 2,5-Diaminopyrimidine nucleoside triphosphate + Formate (R05046, EC 3.5.4.16). Catalysed by GTP cyclohydrolase IA: G9Q38_03815; GTP cyclohydrolase IB: G9Q38_12790.
(3) 2,5-Diaminopyrimidine nucleoside triphosphate <=> 2,5-Diamino-6-(5'-triphosphoryl-3',4'-trihydroxy-2'-oxopentyl)-amino-4-oxopyrimidine (R05048, EC 3.5.4.16). Catalysed by GTP cyclohydrolase IA: G9Q38_03815; GTP cyclohydrolase IB: G9Q38_12790.
(4) 2,5-Diamino-6-(5'-triphosphoryl-3',4'-trihydroxy-2'-oxopentyl)-amino-4-oxopyrimidine <=> 7,8-Dihydroneopterin 3'-triphosphate. 7,8-Dihydroneopterin 3'-triphosphate + H2O <=> 2,5-Diamino-6-(5'-triphosphoryl-3',4'-trihydroxy-2'-oxopentyl)-amino-4-oxopyrimidine (R04639, EC 3.5.4.16). Catalysed by GTP cyclohydrolase IA: G9Q38_03815; GTP cyclohydrolase IB: G9Q38_12790.
(5) 7,8-Dihydroneopterin 3'-triphosphate <=> Dihydroneopterin phosphate. Reaction R04638.
(6) Dihydroneopterin phosphate <=> 7,8-Dihydroneopterin. Reaction R04621.
(7) 7,8-Dihydroneopterin <=> 6-(Hydroxymethyl)-7,8-dihydropterin. 7,8-Dihydroneopterin <=> Glycolaldehyde + 6-(Hydroxymethyl)-7,8-dihydropterin (R03504, EC 4.1.2.25). Catalysed by 7,8-dihydroneopterin aldolase/epimerase/oxygenase: folB (G9Q38_00140).
(8) 6-(Hydroxymethyl)-7,8-dihydropterin <=> 6-Hydroxymethyl-7,8-dihydropterin diphosphate. ATP + 6-(Hydroxymethyl)-7,8-dihydropterin <=> AMP + 6-Hydroxymethyl-7,8-dihydropterin diphosphate (R03503, EC 2.7.6.3). Catalysed by 2-amino-4-hydroxy-6-hydroxymethyldihydropteridine diphosphokinase: folK (G9Q38_13785).
(9) From the product of step 7: 6-(Hydroxymethyl)-7,8-dihydropterin <=> Dihydropteroate. 6-(Hydroxymethyl)-7,8-dihydropterin + 4-Aminobenzoate <=> Dihydropteroate + H2O (R03066, EC 2.5.1.15). Catalysed by dihydropteroate synthase: folP (G9Q38_13620).
(10) From the product of step 8: 6-Hydroxymethyl-7,8-dihydropterin diphosphate <=> Dihydropteroate. 6-Hydroxymethyl-7,8-dihydropterin diphosphate + 4-Aminobenzoate <=> Diphosphate + Dihydropteroate (R03067, EC 2.5.1.15). Catalysed by dihydropteroate synthase: folP.
(11) Dihydropteroate <=> Dihydrofolate. ATP + Dihydropteroate + L-Glutamate <=> ADP + Orthophosphate + Dihydrofolate (R02237, EC 6.3.2.12, 6.3.2.17). Catalysed by dihydrofolate synthase / folylpolyglutamate synthase: folC (G9Q38_11095).
(12) Dihydrofolate <=> Tetrahydrofolate. Tetrahydrofolate + NAD+ <=> Dihydrofolate + NADH + H+ (R00936, EC 1.5.1.3). Catalysed by dihydrofolate reductase: G9Q38_14560. Alternatively: Tetrahydrofolate + NADP+ <=> Dihydrofolate + NADPH + H+ (R00939, EC 1.5.1.3). Catalysed by dihydrofolate reductase: G9Q38_14560.

Reaction sequence 49 (genes listed for only part of it):
(1) UDP-N-acetyl-alpha-D-glucosamine <=> UDP-3-O-(3-hydroxytetradecanoyl)-N-acetylglucosamine. (3R)-3-Hydroxytetradecanoyl-[acyl-carrier protein] + UDP-N-acetyl-alpha-D-glucosamine <=> Acyl-carrier protein + UDP-3-O-(3-hydroxytetradecanoyl)-N-acetylglucosamine (R04567, EC 2.3.1.129). Catalysed by UDP-N-acetylglucosamine acyltransferase: lpxA (G9Q38_11290).
(2) UDP-3-O-(3-hydroxytetradecanoyl)-N-acetylglucosamine <=> UDP-3-O-(3-hydroxytetradecanoyl)-D-glucosamine. UDP-3-O-(3-hydroxytetradecanoyl)-N-acetylglucosamine + H2O <=> UDP-3-O-(3-hydroxytetradecanoyl)-D-glucosamine + Acetate (R04587, EC 3.5.1.108). Catalysed by UDP-3-O-[3-hydroxymyristoyl] N-acetylglucosamine deacetylase: G9Q38_13915.
(3) UDP-3-O-(3-hydroxytetradecanoyl)-D-glucosamine <=> UDP-2,3-bis(3-hydroxytetradecanoyl)glucosamine. UDP-3-O-(3-hydroxytetradecanoyl)-D-glucosamine + (3R)-3-Hydroxytetradecanoyl-[acyl-carrier protein] <=> UDP-2,3-bis(3-hydroxytetradecanoyl)glucosamine + Acyl-carrier protein (R04550, EC 2.3.1.191). Catalysed by UDP-3-O-[3-hydroxymyristoyl] glucosamine N-acyltransferase: lpxD (G9Q38_11280).
(4) UDP-2,3-bis(3-hydroxytetradecanoyl)glucosamine <=> Lipid X. UDP-2,3-bis(3-hydroxytetradecanoyl)glucosamine + H2O <=> UMP + Lipid X (R04549, EC 3.6.1.54). Catalysed by UDP-2,3-diacylglucosamine hydrolase: G9Q38_13300.
(5) UDP-2,3-bis(3-hydroxytetradecanoyl)glucosamine + Lipid X <=> Lipid A disaccharide. UDP-2,3-bis(3-hydroxytetradecanoyl)glucosamine + Lipid X <=> UDP + Lipid A disaccharide (R04606, EC 2.4.1.182). Catalysed by lipid-A-disaccharide synthase: lpxB (G9Q38_11295).
(6) Lipid A disaccharide <=> 2,3,2'3'-Tetrakis(3-hydroxytetradecanoyl)-D-glucosaminyl-1,6-beta-D-glucosamine 1,4'-bisphosphate. ATP + Lipid A disaccharide <=> ADP + 2,3,2'3'-Tetrakis(3-hydroxytetradecanoyl)-D-glucosaminyl-1,6-beta-D-glucosamine 1,4'-bisphosphate (R04657, EC 2.7.1.130). Catalysed by tetraacyldisaccharide 4'-kinase: G9Q38_09720.
(7) 2,3,2'3'-Tetrakis(3-hydroxytetradecanoyl)-D-glucosaminyl-1,6-beta-D-glucosamine 1,4'-bisphosphate <=> 3-Deoxy-D-manno-octulosonyl-lipid IV(A). 2,3,2'3'-Tetrakis(3-hydroxytetradecanoyl)-D-glucosaminyl-1,6-beta-D-glucosamine 1,4'-bisphosphate + CMP-3-deoxy-D-manno-octulosonate <=> 3-Deoxy-D-manno-octulosonyl-lipid IV(A) + CMP (R04658, EC 2.4.99.12). Catalysed by 3-deoxy-D-manno-octulosonic-acid transferase: G9Q38_04920.
(8) 3-Deoxy-D-manno-octulosonyl-lipid IV(A) <=> KDO2-lipid IVA. 3-Deoxy-D-manno-octulosonyl-lipid IV(A) + CMP-3-deoxy-D-manno-octulosonate <=> KDO2-lipid IVA + CMP (R05074, EC 2.4.99.13). Catalysed by 3-deoxy-D-manno-octulosonic-acid transferase: G9Q38_04920.
(9) KDO2-lipid IVA <=> Lauroyl-KDO2-lipid IV(A). Dodecanoyl-[acyl-carrier protein] + KDO2-lipid IVA <=> Lauroyl-KDO2-lipid IV(A) + Acyl-carrier protein (R05146, EC 2.3.1.241). Catalysed by Kdo2-lipid IVA lauroyltransferase/acyltransferase: G9Q38_05090, G9Q38_05095, G9Q38_11625.
(10) Lauroyl-KDO2-lipid IV(A) <=> KDO2-lipid A. Reaction R05075.

Reaction sequence 50 (genes listed for only part of it):
(1) L-Aspartate <=> 4-Phospho-L-aspartate. Reaction R00480 (G9Q38_13265), as in step 1 of reaction sequence 6.
(2) 4-Phospho-L-aspartate <=> L-Aspartate 4-semialdehyde. Reaction R02291 (asd), as in step 2 of reaction sequence 6.
(3) L-Aspartate 4-semialdehyde <=> L-Homoserine. Reaction R01773 (G9Q38_12735), as in step 3 of reaction sequence 17. Alternatively: Reaction R01775 (G9Q38_12735), as in step 3 of reaction sequence 17.
(4) L-Homoserine <=> O-Succinyl-L-homoserine. Succinyl-CoA + L-Homoserine <=> CoA + O-Succinyl-L-homoserine (R01777, EC 2.3.1.46). Catalysed by homoserine O-acetyltransferase/O-succinyltransferase: G9Q38_15145.
(5) O-Succinyl-L-homoserine <=> L-Cystathionine. Reaction R03260.
(6) From the product of step 3: L-Homoserine <=> O-Phospho-L-homoserine. Reaction R01771 (G9Q38_10145), as in step 4 of reaction sequence 17.
(7) O-Phospho-L-homoserine <=> L-Cystathionine. Reaction R13363.
(8) L-Cystathionine <=> L-Homocysteine. L-Cystathionine + H2O <=> L-Homocysteine + Ammonia + Pyruvate (R01286, EC 4.4.1.13). Catalysed by cysteine-S-conjugate beta-lyase: G9Q38_02825, metC (G9Q38_02940).
(9) L-Homocysteine <=> L-Methionine. 5-Methyltetrahydrofolate + L-Homocysteine <=> Tetrahydrofolate + L-Methionine (R00946, EC 2.1.1.13). Catalysed by 5-methyltetrahydrofolate--homocysteine methyltransferase: metH (G9Q38_05650). Alternatively: 5-Methyltetrahydropteroyltri-L-glutamate + L-Homocysteine <=> Tetrahydropteroyltri-L-glutamate + L-Methionine (R04405, EC 2.1.1.14). Catalysed by 5-methyltetrahydropteroyltriglutamate--homocysteine methyltransferase: G9Q38_00900, metE (G9Q38_12040).

Reaction sequence 51 (genes listed for only part of it):
(1) Acetyl-CoA <=> Pyruvate. Reaction R01196 or R10866.
(2) Pyruvate <=> Phosphoenolpyruvate. ATP + Pyruvate + H2O <=> AMP + Phosphoenolpyruvate + Orthophosphate (R00199, EC 2.7.9.2). Catalysed by pyruvate, water dikinase: G9Q38_02870, G9Q38_02875, ppsA (G9Q38_11320).
(3) Phosphoenolpyruvate <=> Oxaloacetate. Orthophosphate + Oxaloacetate <=> H2O + Phosphoenolpyruvate + CO2 (R00345, EC 4.1.1.31). Catalysed by phosphoenolpyruvate carboxylase: ppc (G9Q38_14970).
(4) Oxaloacetate <=> (S)-Malate. Reaction R00342 (G9Q38_13005), as in step 10 of reaction sequence 3.
(5) (S)-Malate <=> Fumarate. Reaction R01082 (G9Q38_13790, fumC), as in step 9 of reaction sequence 3.
(6) Fumarate <=> Succinate. Reaction R02164 (G9Q38_01750, G9Q38_12985, G9Q38_01745, G9Q38_12980, sdhC, sdhD), as in step 8 of reaction sequence 3.
(7) Succinate <=> Succinyl-CoA. Reaction R00405 (sucD, sucC), as in step 7 of reaction sequence 3.
(8) Succinyl-CoA <=> 2-Oxoglutarate. Reaction R01197.
(9) 2-Oxoglutarate <=> Isocitrate. Reaction R00267 (icd, G9Q38_07510), as in step 3 of reaction sequence 3.
(10) Isocitrate <=> cis-Aconitate. Reaction R01900 (G9Q38_15165, acnB), as in step 2 of reaction sequence 3.
(11) cis-Aconitate <=> Citrate. Reaction R01325 (G9Q38_15165, acnB), as in step 2 of reaction sequence 3.
(12) Citrate <=> (3S)-Citryl-CoA. Reaction R01322.
(13) (3S)-Citryl-CoA <=> Oxaloacetate + Acetyl-CoA. Reaction R00354.

Reaction sequence 52 (genes listed for only part of it):
(1) Malonyl-[acyl-carrier protein] <=> Malonyl-[acp] methyl ester. S-Adenosyl-L-methionine + Malonyl-[acyl-carrier protein] <=> S-Adenosyl-L-homocysteine + Malonyl-[acp] methyl ester (R09543, EC 2.1.1.197). Catalysed by malonyl-CoA O-methyltransferase: G9Q38_05420.
(2) Malonyl-[acp] methyl ester <=> 3-Ketoglutaryl-[acp] methyl ester. Malonyl-[acp] methyl ester + Malonyl-[acyl-carrier protein] <=> 3-Ketoglutaryl-[acp] methyl ester + CO2 + Acyl-carrier protein (R10115, EC 2.3.1.179). Catalysed by 3-oxoacyl-[acyl-carrier-protein] synthase II: fabF.
(3) 3-Ketoglutaryl-[acp] methyl ester <=> 3-Hydroxyglutaryl-[acp] methyl ester. 3-Ketoglutaryl-[acp] methyl ester + NADPH + H+ <=> 3-Hydroxyglutaryl-[acp] methyl ester + NADP+ (R10116, EC 1.1.1.100). Catalysed by 3-oxoacyl-[acyl-carrier protein] reductase: G9Q38_00925, G9Q38_01430, G9Q38_05770, fabG, G9Q38_12700.
(4) 3-Hydroxyglutaryl-[acp] methyl ester <=> Enoylglutaryl-[acp] methyl ester. 3-Hydroxyglutaryl-[acp] methyl ester <=> Enoylglutaryl-[acp] methyl ester + H2O (R10117, EC 4.2.1.59). Catalysed by 3-hydroxyacyl-[acyl-carrier-protein] dehydratase: fabZ.
(5) Enoylglutaryl-[acp] methyl ester <=> Glutaryl-[acp] methyl ester. Enoylglutaryl-[acp] methyl ester + NADPH + H+ <=> Glutaryl-[acp] methyl ester + NADP+ (R10118, EC 1.3.1.10). Catalysed by enoyl-[acyl-carrier protein] reductase I: fabI.
(6) Glutaryl-[acp] methyl ester <=> 3-Ketopimeloyl-[acp] methyl ester. Glutaryl-[acp] methyl ester + Malonyl-[acyl-carrier protein] <=> 3-Ketopimeloyl-[acp] methyl ester + CO2 + Acyl-carrier protein (R10119, EC 2.3.1.179). Catalysed by 3-oxoacyl-[acyl-carrier-protein] synthase II: fabF.
(7) 3-Ketopimeloyl-[acp] methyl ester <=> 3-Hydroxypimeloyl-[acp] methyl ester. 3-Ketopimeloyl-[acp] methyl ester + NADPH + H+ <=> 3-Hydroxypimeloyl-[acp] methyl ester + NADP+ (R10120, EC 1.1.1.100). Catalysed by 3-oxoacyl-[acyl-carrier protein] reductase: G9Q38_00925, G9Q38_01430, G9Q38_05770, fabG, G9Q38_12700.
(8) 3-Hydroxypimeloyl-[acp] methyl ester <=> Enoylpimeloyl-[acp] methyl ester. 3-Hydroxypimeloyl-[acp] methyl ester <=> Enoylpimeloyl-[acp] methyl ester + H2O (R10121, EC 4.2.1.59). Catalysed by 3-hydroxyacyl-[acyl-carrier-protein] dehydratase: fabZ.
(9) Enoylpimeloyl-[acp] methyl ester <=> Pimeloyl-[acyl-carrier protein] methyl ester. Enoylpimeloyl-[acp] methyl ester + NADPH + H+ <=> Pimeloyl-[acyl-carrier protein] methyl ester + NADP+ (R10122, EC 1.3.1.10). Catalysed by enoyl-[acyl-carrier protein] reductase I: fabI.
(10) Pimeloyl-[acyl-carrier protein] methyl ester <=> Pimeloyl-[acyl-carrier protein]. Reaction R09725.

Reaction sequence 53 (genes listed for only part of it):
(1) GTP <=> 2,5-Diamino-6-(5-phospho-D-ribosylamino)pyrimidin-4(3H)-one. GTP + 4 H2O <=> Formate + 2,5-Diamino-6-(5-phospho-D-ribosylamino)pyrimidin-4(3H)-one + 2 Orthophosphate (R00425, EC 3.5.4.25). Catalysed by GTP cyclohydrolase II: ribA (G9Q38_08785); 3,4-dihydroxy 2-butanone 4-phosphate synthase / GTP cyclohydrolase II: ribB (G9Q38_14360).
(2) 2,5-Diamino-6-(5-phospho-D-ribosylamino)pyrimidin-4(3H)-one <=> 5-Amino-6-(5'-phosphoribosylamino)uracil. 2,5-Diamino-6-(5-phospho-D-ribosylamino)pyrimidin-4(3H)-one + H2O <=> 5-Amino-6-(5'-phosphoribosylamino)uracil + Ammonia (R03459, EC 3.5.4.26). Catalysed by diaminohydroxyphosphoribosylaminopyrimidine deaminase / 5-amino-6-(5-phosphoribosylamino)uracil reductase: ribD (G9Q38_06175).
(3) 5-Amino-6-(5'-phosphoribosylamino)uracil <=> 5-Amino-6-(5'-phospho-D-ribitylamino)uracil. 5-Amino-6-(5'-phospho-D-ribitylamino)uracil + NADP+ <=> 5-Amino-6-(5'-phosphoribosylamino)uracil + NADPH + H+ (R03458, EC 1.1.1.193). Catalysed by diaminohydroxyphosphoribosylaminopyrimidine deaminase / 5-amino-6-(5-phosphoribosylamino)uracil reductase: ribD.
(4) 5-Amino-6-(5'-phospho-D-ribitylamino)uracil <=> 5-Amino-6-(1-D-ribitylamino)uracil. Reaction R07280.
(5) New starting compound: D-Ribulose 5-phosphate <=> L-3,4-Dihydroxybutan-2-one 4-phosphate. D-Ribulose 5-phosphate <=> L-3,4-Dihydroxybutan-2-one 4-phosphate + Formate (R07281, EC 4.1.99.12). Catalysed by 3,4-dihydroxy 2-butanone 4-phosphate synthase / GTP cyclohydrolase II: ribB.
(6) 5-Amino-6-(1-D-ribitylamino)uracil + L-3,4-Dihydroxybutan-2-one 4-phosphate <=> 6,7-Dimethyl-8-(D-ribityl)lumazine. 5-Amino-6-(1-D-ribitylamino)uracil + L-3,4-Dihydroxybutan-2-one 4-phosphate <=> 6,7-Dimethyl-8-(D-ribityl)lumazine + 2 H2O + Orthophosphate (R04457, EC 2.5.1.78). Catalysed by 6,7-dimethyl-8-ribityllumazine synthase: G9Q38_14355.
(7) 6,7-Dimethyl-8-(D-ribityl)lumazine <=> Riboflavin. 2 6,7-Dimethyl-8-(D-ribityl)lumazine <=> Riboflavin + 5-Amino-6-(1-D-ribitylamino)uracil (R00066, EC 2.5.1.9). Catalysed by riboflavin synthase: G9Q38_06180.
(8) Riboflavin <=> FMN. ATP + Riboflavin <=> ADP + FMN (R00549, EC 2.7.1.26). Catalysed by riboflavin kinase / FMN adenylyltransferase: G9Q38_09810.
(9) FMN <=> FAD. ATP + FMN <=> Diphosphate + FAD (R00161, EC 2.7.7.2). Catalysed by riboflavin kinase / FMN adenylyltransferase: G9Q38_09810.

Reaction sequence 54 (genes listed for only part of it):
(1) alpha-D-Glucose <=> alpha-D-Glucose 6-phosphate. Reaction R01786 or R02189 or R09085.
(2) alpha-D-Glucose 6-phosphate <=> D-Fructose 6-phosphate (R13199, EC 5.3.1.9). Catalysed by glucose-6-phosphate isomerase: pgi (G9Q38_02105).
(3) D-Fructose 6-phosphate <=> D-Fructose 1,6-bisphosphate. Reaction R00756 or R05805.
(4) D-Fructose 1,6-bisphosphate <=> Glycerone phosphate + D-Glyceraldehyde 3-phosphate. Reaction R01068 (G9Q38_06695), as in step 7 of reaction sequence 8.
(5) Glycerone phosphate <=> D-Glyceraldehyde 3-phosphate. Reaction R01015 (G9Q38_07735), as in step 6 of reaction sequence 8.
(6) D-Glyceraldehyde 3-phosphate <=> 3-Phospho-D-glyceroyl phosphate. Reaction R01061 (gap), as in step 5 of reaction sequence 8.
(7) 3-Phospho-D-glyceroyl phosphate <=> 3-Phospho-D-glycerate. Reaction R01512 (G9Q38_06685), as in step 4 of reaction sequence 8.
(8) 3-Phospho-D-glycerate <=> 2-Phospho-D-glycerate. Reaction R01518 (gpmA), as in step 3 of reaction sequence 8.
(9) 2-Phospho-D-glycerate <=> Phosphoenolpyruvate. Reaction R00658 (eno), as in step 2 of reaction sequence 8.
(10) Phosphoenolpyruvate <=> Pyruvate. ATP + Pyruvate <=> ADP + Phosphoenolpyruvate (R00200, EC 2.7.1.40). Catalysed by pyruvate kinase: pyk (G9Q38_12530).

Reaction sequence 55:
(1) D-Glyceraldehyde 3-phosphate + Pyruvate <=> 1-Deoxy-D-xylulose 5-phosphate. Pyruvate + D-Glyceraldehyde 3-phosphate <=> 1-Deoxy-D-xylulose 5-phosphate + CO2 (R05636, EC 2.2.1.7). Catalysed by 1-deoxy-D-xylulose-5-phosphate synthase: dxs (G9Q38_12795).
(2) 1-Deoxy-D-xylulose 5-phosphate <=> 2-C-Methyl-D-erythritol 4-phosphate. 2-C-Methyl-D-erythritol 4-phosphate + NADP+ <=> 1-Deoxy-D-xylulose 5-phosphate + NADPH + H+ (R05688, EC 1.1.1.267). Catalysed by 1-deoxy-D-xylulose-5-phosphate reductoisomerase: G9Q38_11260.
(3) 2-C-Methyl-D-erythritol 4-phosphate <=> 4-(Cytidine 5'-diphospho)-2-C-methyl-D-erythritol. 2-C-Methyl-D-erythritol 4-phosphate + CTP <=> 4-(Cytidine 5'-diphospho)-2-C-methyl-D-erythritol + Diphosphate (R05633, EC 2.7.7.60). Catalysed by 2-C-methyl-D-erythritol 4-phosphate cytidylyltransferase: ispD (G9Q38_07860).
(4) 4-(Cytidine 5'-diphospho)-2-C-methyl-D-erythritol <=> 2-Phospho-4-(cytidine 5'-diphospho)-2-C-methyl-D-erythritol. 4-(Cytidine 5'-diphospho)-2-C-methyl-D-erythritol + ATP <=> 2-Phospho-4-(cytidine 5'-diphospho)-2-C-methyl-D-erythritol + ADP (R05634, EC 2.7.1.148). Catalysed by 4-diphosphocytidyl-2-C-methyl-D-erythritol kinase: ispE (G9Q38_14475).
(5) 2-Phospho-4-(cytidine 5'-diphospho)-2-C-methyl-D-erythritol <=> 2-C-Methyl-D-erythritol 2,4-cyclodiphosphate. 2-Phospho-4-(cytidine 5'-diphospho)-2-C-methyl-D-erythritol <=> 2-C-Methyl-D-erythritol 2,4-cyclodiphosphate + CMP (R05637, EC 4.6.1.12). Catalysed by 2-C-methyl-D-erythritol 2,4-cyclodiphosphate synthase: G9Q38_07865.

The pathway described above: Metabolic pathways - Neopusillimonas aestuarii
KEGG pathway pud01100
